One subsystem of AGORA2 Bacillus cereus IS845 00, a genome-scale metabolic model of Bacillus cereus IS845 00, version 2.01: 16 reactions and 33 genes.

1. 3-deoxy-D-arabino-heptulosonate 7-phosphate synthetase, EC 4.1.2.15
   D-Erythrose 4-phosphate + H2O + Phosphoenolpyruvate => 2-Dehydro-3-deoxy-D-arabino-heptonate 7-phosphate + phosphate  (cytosol)
   Genes: IGS_RS17855 and unknown genes

2. 3-dehydroquinate synthase, EC 4.2.3.4
   2-Dehydro-3-deoxy-D-arabino-heptonate 7-phosphate => 3-Dehydroquinate + phosphate  (cytosol)
   Genes: WP_000427694.1 or IGS_RS24680

3. 3-dehydroquinate dehydratase, irreversible, EC 4.2.1.10
   3-Dehydroquinate => 3-Dehydroshikimate + H2O  (cytosol)
   Genes: IGS_RS01365 or WP_000757087.1

4. shikimate dehydrogenase, EC 1.1.1.25
   3-Dehydroshikimate + H+ + NADPH <=> NADP+ + Shikimate  (cytosol)
   Genes: IGS_RS02040 or WP_000812086.1

5. shikimate kinase, EC 2.7.1.71
   ATP + Shikimate => ADP + H+ + Shikimate 5-phosphate  (cytosol)
   Genes: 1053214.3.303_1.peg

6. 3-phosphoshikimate 1-carboxyvinyltransferase, EC 2.5.1.19
   Phosphoenolpyruvate + Shikimate 5-phosphate <=> 5-O-(1-Carboxyvinyl)-3-phosphoshikimate + phosphate  (cytosol)
   Genes: 1053214.3.3467.peg

7. chorismate synthase, EC 4.2.3.5
   5-O-(1-Carboxyvinyl)-3-phosphoshikimate => chorismate + phosphate  (cytosol)
   Genes: 1053214.3.3464_9.peg or 1053214.3.4855_9.peg

8. chorismate mutase, EC 5.4.99.5
   chorismate => Prephenate  (cytosol)
   Genes: 1053214.3.3463_10.peg

9. L-arogenate:2-oxoglutarate aminotransferase, EC 2.6.1.57
   L-Arogenate + Oxaloacetate <=> L-aspartate + Prephenate  (cytosol)
   Genes: 1053214.3.1830_21.peg or 1053214.3.2686_21.peg or 1053214.3.3375_21.peg or 1053214.3.3465_17_20.peg or 1053214.3.3465_17_20.peg or 1053214.3.3729_21.peg or 1053214.3.3799_21.peg or 1053214.3.3824_21.peg or 1053214.3.4857_17_20.peg or 1053214.3.4857_17_20.peg or 1053214.3.4885_16_21.peg or 1053214.3.4885_16_21.peg or 1053214.3.5251_21.peg or 1053214.3.5455_21.peg

10. prephenate dehydratase, EC 4.2.1.51
   H+ + Prephenate => CO2 + H2O + keto-phenylpyruvate  (cytosol)
   Genes: 1053214.3.501_13.peg

11. D-Phenylalanine:2-oxoglutarate aminotransferase
   2-Oxoglutarate + D-Phenylalanine <=> D-Glutamate + keto-phenylpyruvate  (cytosol)
   Genes: WP_000648392.1 or WP_000312961.1

12. Phenylalanine Transaminase, EC 2.6.1.1, 2.6.1.42, 2.6.1.5, 2.6.1.57, 2.6.1.58, 2.6.1.9
   2-Oxoglutarate + L-phenylalanine <=> L-glutamate + keto-phenylpyruvate  (cytosol)
   Genes: 1053214.3.1830_21.peg or 1053214.3.2686_21.peg or 1053214.3.3375_21.peg or 1053214.3.3465_17_20.peg or 1053214.3.3465_17_20.peg or 1053214.3.3729_21.peg or 1053214.3.3799_21.peg or 1053214.3.3824_21.peg or 1053214.3.4857_17_20.peg or 1053214.3.4857_17_20.peg or 1053214.3.4885_16_21.peg or 1053214.3.4885_16_21.peg or 1053214.3.5251_21.peg or 1053214.3.5455_21.peg

13. Phenylpyruvate:Oxygen Oxidoreductase (Hydroxylating, Decarboxylating), EC 1.13.11.27
   O2 + keto-phenylpyruvate => 2-Hydroxyphenylacetate + CO2  (cytosol)
   Genes: (WP_000810913.1 or IGS_RS09120) or (IGS_RS09120 or WP_000810913.1)

14. 3,4-dihydroxy-L-phenylalanine:oxygen oxidoreductase (deaminating)
   2 L-dopa <=> 2 3-(4-hydroxyphenyl)pyruvate + 2 Ammonium  (cytosol)
   Genes: WP_000495259.1

15. HMR_6802, EC 2.1.1.-
   N-methyltyraminium + S-Adenosyl-L-methionine => Hordenine + S-Adenosyl-L-homocysteine + H+  (cytosol)
   Genes: IGS_RS23145 or WP_000428846.1

16. L-Phenylalanine ammonia-lyase
   L-phenylalanine <=> trans-Cinnamate + Ammonium  (cytosol)
   Genes: WP_000631839.1 or IGS_RS14545

Genes: 1053214.3.3463_10.peg, 1053214.3.3464_9.peg, 1053214.3.4855_9.peg, IGS_RS17855, WP_000495259.1, WP_000427694.1, IGS_RS24680, IGS_RS01365, WP_000757087.1, IGS_RS23145, WP_000428846.1, 1053214.3.1830_21.peg, 1053214.3.2686_21.peg, 1053214.3.3375_21.peg, 1053214.3.3465_17_20.peg, 1053214.3.3729_21.peg, 1053214.3.3799_21.peg, 1053214.3.3824_21.peg, 1053214.3.4857_17_20.peg, 1053214.3.4885_16_21.peg, 1053214.3.5251_21.peg, 1053214.3.5455_21.peg, WP_000648392.1, WP_000312961.1, 1053214.3.501_13.peg, WP_000810913.1, IGS_RS09120, 1053214.3.3467.peg, WP_000631839.1, IGS_RS14545, IGS_RS02040, WP_000812086.1, 1053214.3.303_1.peg

Subsystem: Phenylalanine metabolism